unknown_taxon_SEED_model (freiburgermsu/CommScores): Reactions with no subsystem (part 4 of 4)
Organism: an organism or community that the file does not name
390 reactions and 516 genes.

283. 1-Deoxy-D-xylulose kinase, EC 2.7.1.-
   ATP + 1-Deoxy-D-xylulose → ADP + H+ + 1-deoxy-D-xylulose5-phosphate  (cytosol)
   Genes: PAg2_S8_assembly.RAST.CDS.2870 or PAg2_S8_assembly.RAST.CDS.2870_mRNA or PAg2_S8_assembly.RAST.CDS.3125 or PAg2_S8_assembly.RAST.CDS.3125_mRNA

284. 3-Phospho-D-glyceroyl phosphate phosphohydrolase, EC 3.6.1.7
   H2O + 1,3-Bisphospho-D-glycerate → Phosphate + H+ + 3-Phosphoglycerate  (cytosol)
   Genes: PAg2_S8_assembly.RAST.CDS.254 or PAg2_S8_assembly.RAST.CDS.254_mRNA

285. Arbutin 6-phosphate glucohydrolase, EC 3.2.1.86
   H2O + Arbutin-6P ⇌ D-glucose-6-phosphate + Quinol  (cytosol)
   Genes: PAg2_S8_assembly.RAST.CDS.1718 or PAg2_S8_assembly.RAST.CDS.1718_mRNA or PAg2_S8_assembly.RAST.CDS.1821 or PAg2_S8_assembly.RAST.CDS.1821_mRNA or PAg2_S8_assembly.RAST.CDS.2312 or PAg2_S8_assembly.RAST.CDS.2312_mRNA

286. 13-methyl-3-hydroxy-tetra-decanoyl-ACP hydro-lyase, EC 4.2.1.0
   13-methyl-3-hydroxy-tetra-decanoyl-ACP ⇌ H2O + 13-methyl-trans-tetra-dec-2-enoyl-ACP  (cytosol)
   Genes: PAg2_S8_assembly.RAST.CDS.240

287. 13-methyl-trans-tetra-dec-2-enoyl-ACP:NAD+ oxidoreductase (A-specific), EC 1.3.1.0
   NADH + H+ + 13-methyl-trans-tetra-dec-2-enoyl-ACP → NAD + 13-methyl-tetra-decanoyl-ACP  (cytosol)
   Genes: PAg2_S8_assembly.RAST.CDS.953 or PAg2_S8_assembly.RAST.CDS.953_mRNA

288. 6 phospho beta glucosidase
   H2O + Salicin-6P → D-glucose-6-phosphate + Saligenin  (cytosol)
   Genes: PAg2_S8_assembly.RAST.CDS.1718 or PAg2_S8_assembly.RAST.CDS.1718_mRNA or PAg2_S8_assembly.RAST.CDS.1821 or PAg2_S8_assembly.RAST.CDS.1821_mRNA or PAg2_S8_assembly.RAST.CDS.2312 or PAg2_S8_assembly.RAST.CDS.2312_mRNA

289. isoheptadecanoyl-Diacylglycerol kinase, EC 2.7.1.107
   ATP + 1,2-Diisoheptadecanoyl-sn-glycerol ⇌ ADP + 1,2-diisoheptadecanoyl-sn-glycerol 3-phosphate  (cytosol)
   Genes: PAg2_S8_assembly.RAST.CDS.1957 or PAg2_S8_assembly.RAST.CDS.1957_mRNA

290. isoheptadecanoyl-phosphatidate cytidylyltransferase, EC 2.7.7.41
   CTP + 1,2-diisoheptadecanoyl-sn-glycerol 3-phosphate → PPi + H+ + CDP-1,2-diisoheptadecanoylglycerol  (cytosol)
   Genes: PAg2_S8_assembly.RAST.CDS.4491 or PAg2_S8_assembly.RAST.CDS.4491_mRNA

291. 3-hydroxyacyl-[acyl-carrier-protein] dehydratase (n-C18:0), EC 4.2.1.61
   R-3-Hydroxyoctadecanoyl-acyl-carrierprotein- ⇌ H2O + trans-octadec-2-enoyl-[acyl-carrier protein]  (cytosol)
   Genes: PAg2_S8_assembly.RAST.CDS.4486 or PAg2_S8_assembly.RAST.CDS.4486_mRNA

292. enoyl-[acyl-carrier-protein] reductase (NADH) (n-C18:0), EC 1.3.1.9
   NADH + H+ + trans-octadec-2-enoyl-[acyl-carrier protein] ⇌ NAD + Octadecanoyl-ACP  (cytosol)
   Genes: PAg2_S8_assembly.RAST.CDS.953 or PAg2_S8_assembly.RAST.CDS.953_mRNA

293. 10-methyl-3-hydroxy-dodecanoyl-ACP hydro-lyase, EC 4.2.1.0
   10-methyl-3-hydroxy-dodecanoyl-ACP ⇌ H2O + 10-methyl-trans-dodec-2-enoyl-ACP  (cytosol)
   Genes: PAg2_S8_assembly.RAST.CDS.240 or (PAg2_S8_assembly.RAST.CDS.4486 or PAg2_S8_assembly.RAST.CDS.4486_mRNA)

294. 10-methyl-trans-dodec-2-enoyl-ACP:NAD+ oxidoreductase (A-specific), EC 1.3.1.0
   NADH + H+ + 10-methyl-trans-dodec-2-enoyl-ACP → NAD + 10-methyl-dodecanoyl-ACP  (cytosol)
   Genes: PAg2_S8_assembly.RAST.CDS.953 or PAg2_S8_assembly.RAST.CDS.953_mRNA

295. 3-Oxooctodecanoyl-ACP:malonyl-[acyl-carrier-protein] C-acyltransferase (decarboxylating), EC 2.3.1.0
   hexadecanoyl-acp + Malonyl-acyl-carrierprotein- → CO2 + ACP + 3-Oxooctodecanoyl-ACP  (cytosol)
   Genes: (PAg2_S8_assembly.RAST.CDS.3148 or PAg2_S8_assembly.RAST.CDS.3148_mRNA) or (PAg2_S8_assembly.RAST.CDS.361 or PAg2_S8_assembly.RAST.CDS.361_mRNA or PAg2_S8_assembly.RAST.CDS.3668 or PAg2_S8_assembly.RAST.CDS.3668_mRNA) or PAg2_S8_assembly.RAST.CDS.306 or PAg2_S8_assembly.RAST.CDS.294

296. 3-Hydroxyoctodecanoyl-ACP:NADP+ oxidoreductase, EC 1.1.1.0
   NADPH + H+ + 3-Oxooctodecanoyl-ACP ⇌ NADP + 3-Hydroxyoctodecanoyl-ACP  (cytosol)
   Genes: PAg2_S8_assembly.RAST.CDS.359

297. trans-Octodec-2-enoyl-ACP hydro-lyase, EC 4.2.1.0
   3-Hydroxyoctodecanoyl-ACP ⇌ H2O + trans-Octodec-2-enoyl-ACP  (cytosol)
   Genes: PAg2_S8_assembly.RAST.CDS.4486 or PAg2_S8_assembly.RAST.CDS.4486_mRNA

298. trans-Octodec-2-enoyl-ACP:NAD+ oxidoreductase (A-specific), EC 1.3.1.0
   NADH + H+ + trans-Octodec-2-enoyl-ACP → NAD + Octodecanoyl-ACP  (cytosol)
   Genes: PAg2_S8_assembly.RAST.CDS.953 or PAg2_S8_assembly.RAST.CDS.953_mRNA

299. stearyl-ACP:[acyl-carrier-protein] transferase, EC 2.3.1.3
   CoA + H+ + Octodecanoyl-ACP → strcoa + ACP  (cytosol)
   Genes: unknown gene

300. isopentadecanoyl-lipoteichoic acid synthesis (n=24), linked, N-acetylglucosamine substituted, EC 2.7.8.-
   24 UDP-N-acetylglucosamine + Isopentadecanoyllipoteichoic acid (n=24), linked, unsubstituted ⇌ 24 UDP + Isopentadecanoyllipoteichoic acid (n=24), linked, N-acetyl-D-glucosamine  (cytosol)
   Genes: PAg2_S8_assembly.RAST.CDS.2986 or PAg2_S8_assembly.RAST.CDS.2986_mRNA

301. nitric oxide, NAD(P)H2:oxygen oxidoreductase, EC 1.14.12.17
   NADH + 2 O2 + 2 NO → NAD + H+ + 2 Nitrate  (cytosol)
   Genes: PAg2_S8_assembly.RAST.CDS.3563

302. anteisopentadecanoyl-Diacylglycerol kinase, EC 2.7.1.107
   ATP + 1,2-Dianteisopentadecanoyl-sn-glycerol ⇌ ADP + 1,2-dianteisopentadecanoyl-sn-glycerol 3-phosphate  (cytosol)
   Genes: PAg2_S8_assembly.RAST.CDS.1957 or PAg2_S8_assembly.RAST.CDS.1957_mRNA

303. anteisopentadecanoyl-phosphatidate cytidylyltransferase, EC 2.7.7.41
   CTP + 1,2-dianteisopentadecanoyl-sn-glycerol 3-phosphate → PPi + H+ + CDP-1,2-dianteisopentadecanoylglycerol  (cytosol)
   Genes: PAg2_S8_assembly.RAST.CDS.4491 or PAg2_S8_assembly.RAST.CDS.4491_mRNA

304. FMN-dependent monooxygenase (taurine), EC 1.14.14.5
   O2 + Taurine + FMNH2 → H2O + FMN + H+ + Sulfite + Aminoacetaldehyde  (cytosol)
   Genes: PAg2_S8_assembly.RAST.CDS.226 or PAg2_S8_assembly.RAST.CDS.226_mRNA or PAg2_S8_assembly.RAST.CDS.3770 or PAg2_S8_assembly.RAST.CDS.3770_mRNA

305. aldehyde dehydrogenase (aminoacetaldehyde, NAD)
   H2O + NAD + Aminoacetaldehyde → NADH + Glycine + 2 H+  (cytosol)
   Genes: PAg2_S8_assembly.RAST.CDS.1316 or PAg2_S8_assembly.RAST.CDS.1316_mRNA or PAg2_S8_assembly.RAST.CDS.450 or PAg2_S8_assembly.RAST.CDS.450_mRNA

306. D-galactose 1-phosphatase, EC 3.1.3.10, 3.1.3.94
   H2O + D-Galactose 1-phosphate → Phosphate + Galactose  (cytosol)
   Genes: PAg2_S8_assembly.RAST.CDS.257 or PAg2_S8_assembly.RAST.CDS.257_mRNA

307. 9-methyl-3-hydroxy-decanoyl-ACP hydro-lyase, EC 4.2.1.0
   9-methyl-3-hydroxy-decanoyl-ACP ⇌ H2O + 9-methyl-trans-dec-2-enoyl-ACP  (cytosol)
   Genes: PAg2_S8_assembly.RAST.CDS.240

308. 9-methyl-trans-dec-2-enoyl-ACP:NAD+ oxidoreductase (A-specific), EC 1.3.1.0
   NADH + H+ + 9-methyl-trans-dec-2-enoyl-ACP → NAD + 9-methyl-decanoyl-ACP  (cytosol)
   Genes: PAg2_S8_assembly.RAST.CDS.953 or PAg2_S8_assembly.RAST.CDS.953_mRNA

309. DNA synthesis
   0.516638 dATP + 0.516638 dGTP + 0.516638 dCTP + 0.516638 TTP → DNA + 2.06655 PPi  (cytosol)
   Genes: (PAg2_S8_assembly.RAST.CDS.3324 or PAg2_S8_assembly.RAST.CDS.3324_mRNA) and (PAg2_S8_assembly.RAST.CDS.2906 or PAg2_S8_assembly.RAST.CDS.2906_mRNA) and (PAg2_S8_assembly.RAST.CDS.2174 or PAg2_S8_assembly.RAST.CDS.2174_mRNA) and (PAg2_S8_assembly.RAST.CDS.4198 or PAg2_S8_assembly.RAST.CDS.4198_mRNA) and (PAg2_S8_assembly.RAST.CDS.365 or PAg2_S8_assembly.RAST.CDS.365_mRNA) and (PAg2_S8_assembly.RAST.CDS.1117 or PAg2_S8_assembly.RAST.CDS.1117_mRNA) and (PAg2_S8_assembly.RAST.CDS.2265 or PAg2_S8_assembly.RAST.CDS.2265_mRNA) and (PAg2_S8_assembly.RAST.CDS.979 or PAg2_S8_assembly.RAST.CDS.979_mRNA) and (PAg2_S8_assembly.RAST.CDS.3090 or PAg2_S8_assembly.RAST.CDS.3090_mRNA) and (PAg2_S8_assembly.RAST.CDS.2904 or PAg2_S8_assembly.RAST.CDS.2904_mRNA) and (PAg2_S8_assembly.RAST.CDS.3912 or PAg2_S8_assembly.RAST.CDS.3912_mRNA) and (PAg2_S8_assembly.RAST.CDS.1974 or PAg2_S8_assembly.RAST.CDS.1974_mRNA) and (PAg2_S8_assembly.RAST.CDS.3422 or PAg2_S8_assembly.RAST.CDS.3422_mRNA) and (PAg2_S8_assembly.RAST.CDS.4482 or PAg2_S8_assembly.RAST.CDS.4482_mRNA) and (PAg2_S8_assembly.RAST.CDS.2907 or PAg2_S8_assembly.RAST.CDS.2907_mRNA) and (PAg2_S8_assembly.RAST.CDS.4391 or PAg2_S8_assembly.RAST.CDS.4391_mRNA) and (PAg2_S8_assembly.RAST.CDS.2460 or PAg2_S8_assembly.RAST.CDS.2460_mRNA)

310. Lysophospholipase L2 (2-acylglycerophosphoethanolamine, n-C14:1), EC 3.1.1.5
   H2O + 2-Acyl-sn-glycero-3-phosphoethanolamine tetradec-7-enoyl → H+ + Glycerophosphoethanolamine + tetradecenoate  (cytosol)
   Genes: PAg2_S8_assembly.RAST.CDS.3018 or PAg2_S8_assembly.RAST.CDS.3018_mRNA

311. ATP:5-dehydro-2-deoxy-D-gluconate 6-phosphotransferase
   ATP + DKH → ADP + H+ + DKHP  (cytosol)
   Genes: (PAg2_S8_assembly.RAST.CDS.2656 or PAg2_S8_assembly.RAST.CDS.2656_mRNA) or PAg2_S8_assembly.RAST.CDS.2659

312. FACOAL140(ISO), EC 6.2.1.3
   ATP + CoA + fa1 → PPi + AMP + fa1coa  (cytosol)
   Genes: PAg2_S8_assembly.RAST.CDS.1060 or PAg2_S8_assembly.RAST.CDS.1060_mRNA

313. murein D,D-endopeptidase (murein3px4p) (periplasm)
   H2O + two disacharide linked murein units, tripeptide crosslinked tetrapeptide (A2pm->D-ala) (middle of chain) ⇌ two linked disacharide tetrapeptide and tripeptide murein units (uncrosslinked, middle of chain)  (cytosol)
   Genes: PAg2_S8_assembly.RAST.CDS.86 or PAg2_S8_assembly.RAST.CDS.86_mRNA

314. malonate carboxy lyase biotin independentbiotin dependent, EC 4.1.1.88, 4.1.1.89
   H+ + Malonate → CO2 + Acetate  (cytosol)
   Genes: (PAg2_S8_assembly.RAST.CDS.2708 or PAg2_S8_assembly.RAST.CDS.2708_mRNA) and (PAg2_S8_assembly.RAST.CDS.2712 or PAg2_S8_assembly.RAST.CDS.2712_mRNA) and (PAg2_S8_assembly.RAST.CDS.2709 or PAg2_S8_assembly.RAST.CDS.2709_mRNA) and (PAg2_S8_assembly.RAST.CDS.2710 or PAg2_S8_assembly.RAST.CDS.2710_mRNA)

315. FMNH2-dependent monooxygenase (ethanesulfonate)
   O2 + FMNH2 + ethanesulfonate → H2O + FMN + H+ + Acetaldehyde + Sulfite  (cytosol)
   Genes: PAg2_S8_assembly.RAST.CDS.226 or PAg2_S8_assembly.RAST.CDS.226_mRNA or PAg2_S8_assembly.RAST.CDS.3770 or PAg2_S8_assembly.RAST.CDS.3770_mRNA

316. nitric oxide, NADPH2:oxygen oxidoreductase, EC 1.14.12.17
   NADPH + 2 O2 + 2 NO → NADP + H+ + 2 Nitrate  (cytosol)
   Genes: PAg2_S8_assembly.RAST.CDS.3563

317. PPTT, EC 2.5.1.-, 2.5.1.33
   Isopentenyldiphosphate + pendp → PPi + H+ + all-trans-Hexaprenyl diphosphate  (cytosol)
   Genes: PAg2_S8_assembly.RAST.CDS.2104 or PAg2_S8_assembly.RAST.CDS.2104_mRNA

318. trans-hexaprenyltranstransferase, EC 2.5.1.-, 2.5.1.30
   Isopentenyldiphosphate + all-trans-Hexaprenyl diphosphate → PPi + H+ + all-trans-Heptaprenyl diphosphate  (cytosol)
   Genes: PAg2_S8_assembly.RAST.CDS.2104 or PAg2_S8_assembly.RAST.CDS.2104_mRNA

319. rxn12008, EC 2.5.1.-
   Isopentenyldiphosphate + all-trans-Heptaprenyl diphosphate → PPi + H+ + Farnesylfarnesylgeraniol  (cytosol)
   Genes: PAg2_S8_assembly.RAST.CDS.2104 or PAg2_S8_assembly.RAST.CDS.2104_mRNA

320. 4-methyl-trans-pent-2-enoyl-ACP:NAD+ oxidoreductase (A-specific), EC 1.3.1.0
   NADH + H+ + 4-methyl-trans-pent-2-enoyl-ACP → NAD + 4-methyl-pentanoyl-ACP  (cytosol)
   Genes: PAg2_S8_assembly.RAST.CDS.953 or PAg2_S8_assembly.RAST.CDS.953_mRNA

321. 12-methyl-trans-tridec-2-enoyl-ACP:NAD+ oxidoreductase (A-specific), EC 1.3.1.0
   NADH + H+ + 12-methyl-trans-tridec-2-enoyl-ACP → NAD + 12-methyl-tridecanoyl-ACP  (cytosol)
   Genes: PAg2_S8_assembly.RAST.CDS.953 or PAg2_S8_assembly.RAST.CDS.953_mRNA

322. FACOAL170(ISO), EC 6.2.1.3
   ATP + CoA + fa11 → PPi + AMP + fa11coa  (cytosol)
   Genes: PAg2_S8_assembly.RAST.CDS.1060 or PAg2_S8_assembly.RAST.CDS.1060_mRNA

323. Lysophospholipase L1 (2-acylglycerophosphoethanolamine, n-C18:0) (periplasm), EC 3.1.1.5
   H2O + H+ + L-2-Lysophosphatidylethanolamine → Glycerophosphoethanolamine + ocdca  (cytosol)
   Genes: PAg2_S8_assembly.RAST.CDS.3018 or PAg2_S8_assembly.RAST.CDS.3018_mRNA

324. 4-methyl-3-hydroxy-hexanoyl-ACP hydro-lyase, EC 4.2.1.0
   4-methyl-3-hydroxy-hexanoyl-ACP ⇌ H2O + 4-methyl-trans-hex-2-enoyl-ACP  (cytosol)
   Genes: PAg2_S8_assembly.RAST.CDS.240 or (PAg2_S8_assembly.RAST.CDS.4486 or PAg2_S8_assembly.RAST.CDS.4486_mRNA)

325. 4-methyl-trans-hex-2-enoyl-ACP:NAD+ oxidoreductase (A-specific), EC 1.3.1.0
   NADH + H+ + 4-methyl-trans-hex-2-enoyl-ACP → NAD + 4-methyl-hexanoyl-ACP  (cytosol)
   Genes: PAg2_S8_assembly.RAST.CDS.953 or PAg2_S8_assembly.RAST.CDS.953_mRNA

326. Biotin sulfoxide reductase
   NADH + H+ + d-biotin d-sulfoxide → H2O + NAD + BIOT  (cytosol)
   Genes: PAg2_S8_assembly.RAST.CDS.1337 or (PAg2_S8_assembly.RAST.CDS.2155 or PAg2_S8_assembly.RAST.CDS.2155_mRNA or PAg2_S8_assembly.RAST.CDS.4079 or PAg2_S8_assembly.RAST.CDS.4079_mRNA) or PAg2_S8_assembly.RAST.CDS.1337

327. stearoyl-lipoteichoic acid synthesis (n=24), linked, N-acetylglucosamine substituted, EC 2.7.8.-
   24 UDP-N-acetylglucosamine + Stearoyllipoteichoic acid (n=24), linked, unsubstituted ⇌ 24 UDP + Stearoyllipoteichoic acid (n=24), linked, N-acetyl-D-glucosamine  (cytosol)
   Genes: PAg2_S8_assembly.RAST.CDS.2986 or PAg2_S8_assembly.RAST.CDS.2986_mRNA

328. FACOAL150(ISO), EC 6.2.1.3
   ATP + CoA + fa3 → PPi + AMP + fa3coa  (cytosol)
   Genes: PAg2_S8_assembly.RAST.CDS.1060 or PAg2_S8_assembly.RAST.CDS.1060_mRNA

329. Dihydrolipoamide:NAD+ oxidoreductase, EC 1.8.1.4
   NAD + Dihydrolipoamide ⇌ NADH + H+ + Lipoamide  (cytosol)
   Genes: PAg2_S8_assembly.RAST.CDS.3862 or PAg2_S8_assembly.RAST.CDS.3862

330. isohexadecanoyl-lipoteichoic acid synthesis (n=24), linked, N-acetylglucosamine substituted, EC 2.7.8.-
   24 UDP-N-acetylglucosamine + Isohexadecanoyllipoteichoic acid (n=24), linked, unsubstituted ⇌ 24 UDP + Isohexadecanoyllipoteichoic acid (n=24), linked, N-acetyl-D-glucosamine  (cytosol)
   Genes: PAg2_S8_assembly.RAST.CDS.2986 or PAg2_S8_assembly.RAST.CDS.2986_mRNA

331. Lysophospholipase L2 (2-acylglycerophosphotidate, n-C14:1), EC 3.1.1.5
   H2O + 2-tetradec-7-enoyl-sn-glycerol 3-phosphate → 2 H+ + Glycerol-3-phosphate + tetradecenoate  (cytosol)
   Genes: PAg2_S8_assembly.RAST.CDS.3018 or PAg2_S8_assembly.RAST.CDS.3018_mRNA

332. murein D,D-endopeptidase (murein4px4px4p) (periplasm)
   H2O + three disacharide linked murein units (tetrapeptide crosslinked tetrapeptide (A2pm->D-ala) & tetrapeptide corsslinked tetrapeptide (A2pm->D-ala)) (middle of chain) ⇌ three disacharide linked murein units (tetrapeptide crosslinked tetrapeptide (A2pm->D-ala), one uncrosslinked tetrapaptide) (middle of chain)  (cytosol)
   Genes: PAg2_S8_assembly.RAST.CDS.1366 or PAg2_S8_assembly.RAST.CDS.1366_mRNA or PAg2_S8_assembly.RAST.CDS.154 or PAg2_S8_assembly.RAST.CDS.154_mRNA or PAg2_S8_assembly.RAST.CDS.2122 or PAg2_S8_assembly.RAST.CDS.2122_mRNA or PAg2_S8_assembly.RAST.CDS.3415 or PAg2_S8_assembly.RAST.CDS.3415_mRNA or PAg2_S8_assembly.RAST.CDS.4466 or PAg2_S8_assembly.RAST.CDS.4466_mRNA

333. murein D,D-endopeptidase (murein5px4p) (periplasm)
   H2O + two disacharide linked murein units, pentapeptide crosslinked tetrapeptide (A2pm->D-ala) (middle of chain) ⇌ two linked disacharide pentapeptide and tetrapeptide murein units (uncrosslinked, middle of chain)  (cytosol)
   Genes: PAg2_S8_assembly.RAST.CDS.86 or PAg2_S8_assembly.RAST.CDS.86_mRNA

334. diacylglycerol kinase (n-C12:0), EC 2.7.1.107
   ATP + 1,2-Diacyl-sn-glycerol didodecanoyl → ADP + 1,2-didodecanoyl-sn-glycerol 3-phosphate  (cytosol)
   Genes: PAg2_S8_assembly.RAST.CDS.1957 or PAg2_S8_assembly.RAST.CDS.1957_mRNA

335. CDP-diacylglycerol synthetase (n-C12:0), EC 2.7.7.41
   CTP + 1,2-didodecanoyl-sn-glycerol 3-phosphate → PPi + H+ + CDP-1,2-didodecanoylglycerol  (cytosol)
   Genes: PAg2_S8_assembly.RAST.CDS.4491 or PAg2_S8_assembly.RAST.CDS.4491_mRNA

336. CDP-Diacylglycerol pyrophostatase (n-C12:0), EC 3.6.1.26
   H2O + CDP-1,2-didodecanoylglycerol → CMP + H+ + 1,2-didodecanoyl-sn-glycerol 3-phosphate  (cytosol)
   Genes: PAg2_S8_assembly.RAST.CDS.2217 or PAg2_S8_assembly.RAST.CDS.2217_mRNA or PAg2_S8_assembly.RAST.CDS.4183 or PAg2_S8_assembly.RAST.CDS.4183_mRNA

337. FMNH2-dependent monooxygenase, EC 1.14.14.5
   O2 + FMNH2 + Isethionate → H2O + FMN + H+ + Sulfite + Glycolaldehyde  (cytosol)
   Genes: PAg2_S8_assembly.RAST.CDS.226 or PAg2_S8_assembly.RAST.CDS.226_mRNA or PAg2_S8_assembly.RAST.CDS.3770 or PAg2_S8_assembly.RAST.CDS.3770_mRNA

338. nucleoside-triphosphatase (XTP), EC 3.6.1.-, 3.6.1.15
   H2O + XTP → Phosphate + H+ + XDP  (cytosol)
   Genes: (PAg2_S8_assembly.RAST.CDS.3953 or PAg2_S8_assembly.RAST.CDS.3953_mRNA) or PAg2_S8_assembly.RAST.CDS.3953

339. Gp4G hydrolase
   H2O + GppppG ⇌ 2 GDP  (cytosol)
   Genes: PAg2_S8_assembly.RAST.CDS.3921 or PAg2_S8_assembly.RAST.CDS.3921_mRNA

340. 6 phospho beta D glucosyl 1 4 D glucose 6 phosphoglucohydrolase, EC 3.2.1.86
   H2O + cellobiose 6-phoshate → D-Glucose + D-glucose-6-phosphate  (cytosol)
   Genes: PAg2_S8_assembly.RAST.CDS.1718 or PAg2_S8_assembly.RAST.CDS.1718_mRNA or PAg2_S8_assembly.RAST.CDS.1821 or PAg2_S8_assembly.RAST.CDS.1821_mRNA or PAg2_S8_assembly.RAST.CDS.2312 or PAg2_S8_assembly.RAST.CDS.2312_mRNA

341. 8-methyl-trans-non-2-enoyl-ACP:NAD+ oxidoreductase (A-specific), EC 1.3.1.0
   NADH + H+ + 8-methyl-trans-non-2-enoyl-ACP → NAD + 8-methyl-nonanoyl-ACP  (cytosol)
   Genes: PAg2_S8_assembly.RAST.CDS.953 or PAg2_S8_assembly.RAST.CDS.953_mRNA

342. Undecaprenyl-diphospho-N-acetylmuramoyl-(N-acetylglucosamine)-, EC 6.3.1.2
   ATP + NH3 + Undecaprenyl-diphospho-N-acetylmuramoyl--N-acetylglucosamine-L-ala-D-glu-meso-2-6-diaminopimeloyl-D-ala-D-ala → ADP + Phosphate + H+ + Undecaprenyl-diphospho-N-acetylmuramoyl-(N-acetylglucosamine)-L-alanyl-D-glutaminyl-meso-2,6-diaminopimeloyl-D-alanyl-D-alanine  (cytosol)
   Genes: PAg2_S8_assembly.RAST.CDS.4120 or PAg2_S8_assembly.RAST.CDS.4120_mRNA

343. mRNA synthesis
   0.524496 ATP + 0.644609 GTP + 0.400378 CTP + 0.432409 UTP → mRNA + 2.00189 PPi  (cytosol)
   Genes: (PAg2_S8_assembly.RAST.CDS.2131 or PAg2_S8_assembly.RAST.CDS.2131_mRNA) and (PAg2_S8_assembly.RAST.CDS.3579 or PAg2_S8_assembly.RAST.CDS.3579_mRNA) and (PAg2_S8_assembly.RAST.CDS.4563 or PAg2_S8_assembly.RAST.CDS.4563_mRNA or PAg2_S8_assembly.RAST.CDS.4564 or PAg2_S8_assembly.RAST.CDS.4564_mRNA) and PAg2_S8_assembly.RAST.CDS.3149 and (PAg2_S8_assembly.RAST.CDS.2461 or PAg2_S8_assembly.RAST.CDS.2461_mRNA) and (PAg2_S8_assembly.RAST.CDS.2816 or PAg2_S8_assembly.RAST.CDS.2816_mRNA) and (PAg2_S8_assembly.RAST.CDS.2910 or PAg2_S8_assembly.RAST.CDS.2910_mRNA)

344. 3-hydroxyacyl-[acyl-carrier-protein] dehydratase (n-C14:1), EC 4.2.1.61
   (R)-3-hydroxy-cis-myristol-7-eoyl-[acyl-carrier protein] ⇌ H2O + trans-3-cis-7-myristoleoyl-[acyl-carrier protein]  (cytosol)
   Genes: PAg2_S8_assembly.RAST.CDS.240 or (PAg2_S8_assembly.RAST.CDS.4486 or PAg2_S8_assembly.RAST.CDS.4486_mRNA)

345. Acetamide amidohydrolase, EC 3.5.1.4
   H2O + Acetamide → NH3 + Acetate  (cytosol)
   Genes: PAg2_S8_assembly.RAST.CDS.3407 or PAg2_S8_assembly.RAST.CDS.3407_mRNA

346. myristoyl-lipoteichoic acid synthesis (n=24), linked, N-acetylglucosamine substituted, EC 2.7.8.-
   24 UDP-N-acetylglucosamine + Myristoyllipoteichoic acid (n=24), linked, unsubstituted ⇌ 24 UDP + Myristoyllipoteichoic acid (n=24), linked, N-acetyl-D-glucosamine  (cytosol)
   Genes: PAg2_S8_assembly.RAST.CDS.2986 or PAg2_S8_assembly.RAST.CDS.2986_mRNA

347. protein dithiol NADP plus oxidoreductase, EC 1.8.1.8
   NADP + Protein dithiol ⇌ NADPH + H+ + Protein disulfide  (cytosol)
   Genes: PAg2_S8_assembly.RAST.CDS.1862 or PAg2_S8_assembly.RAST.CDS.1862_mRNA or PAg2_S8_assembly.RAST.CDS.2055 or PAg2_S8_assembly.RAST.CDS.2055_mRNA

348. Cystathionine L-homocysteine-lyase (deaminating), EC 4.4.1.8
   H2O + Cystathionine → NH3 + Pyruvate + Homocysteine  (cytosol)
   Genes: (PAg2_S8_assembly.RAST.CDS.2427 or PAg2_S8_assembly.RAST.CDS.2427_mRNA) or (PAg2_S8_assembly.RAST.CDS.1147 or PAg2_S8_assembly.RAST.CDS.1147_mRNA)

349. 4-amino-2-methyl-5-phosphomethylpyrimidine synthetase
   H2O + NAD + AIR ⇌ NADH + 2 Formate + 4 H+ + 4-Amino-5-phosphomethyl-2-methylpyrimidine  (cytosol)
   Genes: PAg2_S8_assembly.RAST.CDS.4559 or PAg2_S8_assembly.RAST.CDS.4559_mRNA

350. isotetradecanoyl-Diacylglycerol kinase, EC 2.7.1.107
   ATP + 1,2-Diisotetradecanoyl-sn-glycerol ⇌ ADP + 1,2-diisotetradecanoyl-sn-glycerol 3-phosphate  (cytosol)
   Genes: PAg2_S8_assembly.RAST.CDS.1957 or PAg2_S8_assembly.RAST.CDS.1957_mRNA

351. isotetradecanoyl-phosphatidate cytidylyltransferase, EC 2.7.7.41
   CTP + 1,2-diisotetradecanoyl-sn-glycerol 3-phosphate → PPi + H+ + CDP-1,2-diisotetradecanoylglycerol  (cytosol)
   Genes: PAg2_S8_assembly.RAST.CDS.4491 or PAg2_S8_assembly.RAST.CDS.4491_mRNA

352. isotetradecanoyl-lipoteichoic acid synthesis (n=24), linked, N-acetylglucosamine substituted, EC 2.7.8.-
   24 UDP-N-acetylglucosamine + Isotetradecanoyllipoteichoic acid (n=24), linked, unsubstituted ⇌ 24 UDP + Isotetradecanoyllipoteichoic acid (n=24), linked, N-acetyl-D-glucosamine  (cytosol)
   Genes: PAg2_S8_assembly.RAST.CDS.2986 or PAg2_S8_assembly.RAST.CDS.2986_mRNA

353. polyphosphate kinase, EC 2.7.4.1
   ATP + PPi + H+ ⇌ ADP + Triphosphate  (cytosol)
   Genes: PAg2_S8_assembly.RAST.CDS.3522 or PAg2_S8_assembly.RAST.CDS.3522_mRNA

354. Triphosphate phosphohydrolase, EC 3.6.1.1, 3.6.1.25
   H2O + Triphosphate → Phosphate + PPi + 2 H+  (cytosol)
   Genes: PAg2_S8_assembly.RAST.CDS.2452 or PAg2_S8_assembly.RAST.CDS.2452_mRNA

355. adenylate kinase (Inorganic triphosphate)
   AMP + Triphosphate ⇌ ADP + PPi  (cytosol)
   Genes: PAg2_S8_assembly.RAST.CDS.3330 or PAg2_S8_assembly.RAST.CDS.3330_mRNA

356. rxn42230_c0, EC 2.5.1.17
   2 ATP + Reduced-Flavoproteins + 2 Cbi(II) ⇌ 3 H+ + 2 Triphosphate + 2 Adenosyl cobinamide + Oxidized-Flavoproteins  (cytosol)
   Genes: PAg2_S8_assembly.RAST.CDS.983 or PAg2_S8_assembly.RAST.CDS.983_mRNA

357. Nucleoside triphosphate pyrophosphorylase (dttp), EC 3.6.1.-
   H2O + TTP → PPi + 2 H+ + dTMP  (cytosol)
   Genes: PAg2_S8_assembly.RAST.CDS.4244 or PAg2_S8_assembly.RAST.CDS.4244_mRNA

358. diacylglycerol kinase (n-C14:0), EC 2.7.1.107
   ATP + 1,2-Diacyl-sn-glycerol ditetradecanoyl → ADP + 1,2-ditetradecanoyl-sn-glycerol 3-phosphate  (cytosol)
   Genes: PAg2_S8_assembly.RAST.CDS.1957 or PAg2_S8_assembly.RAST.CDS.1957_mRNA

359. aldose reductase (acetol)
   NADH + H+ + Acetol ⇌ NAD + (R)-1,2-Propanediol  (cytosol)
   Genes: PAg2_S8_assembly.RAST.CDS.1144 or PAg2_S8_assembly.RAST.CDS.1144_mRNA or PAg2_S8_assembly.RAST.CDS.1334 or PAg2_S8_assembly.RAST.CDS.1334_mRNA or PAg2_S8_assembly.RAST.CDS.4084 or PAg2_S8_assembly.RAST.CDS.4084_mRNA

360. 4-(phosphonooxy)threonine:NAD oxidoreductase, EC 1.1.1.262
   NAD + 4-(Phosphonooxy)-threonine → NADH + CO2 + 3-Amino-2-oxopropyl phosphate  (cytosol)
   Genes: PAg2_S8_assembly.RAST.CDS.3918 or PAg2_S8_assembly.RAST.CDS.3918_mRNA

361. diacylglycerol kinase (n-C16:1), EC 2.7.1.107
   ATP + 1,2-Diacyl-sn-glycerol dihexadec-9-enoyl → ADP + 1,2-dihexadec-9-enoyl-sn-glycerol 3-phosphate  (cytosol)
   Genes: PAg2_S8_assembly.RAST.CDS.1957 or PAg2_S8_assembly.RAST.CDS.1957_mRNA

362. CDP-diacylglycerol synthetase (n-C16:1), EC 2.7.7.41
   CTP + 1,2-dihexadec-9-enoyl-sn-glycerol 3-phosphate → PPi + H+ + CDP-1,2-dihexadec-9-enoylglycerol  (cytosol)
   Genes: PAg2_S8_assembly.RAST.CDS.4491 or PAg2_S8_assembly.RAST.CDS.4491_mRNA

363. CDP-Diacylglycerol pyrophostatase (n-C16:1), EC 3.6.1.26
   H2O + CDP-1,2-dihexadec-9-enoylglycerol → CMP + H+ + 1,2-dihexadec-9-enoyl-sn-glycerol 3-phosphate  (cytosol)
   Genes: PAg2_S8_assembly.RAST.CDS.2217 or PAg2_S8_assembly.RAST.CDS.2217_mRNA or PAg2_S8_assembly.RAST.CDS.4183 or PAg2_S8_assembly.RAST.CDS.4183_mRNA

364. Ferredoxin:NADP+ oxidoreductase, EC 1.18.1.2
   NADPH + 2 Oxidizedferredoxin → NADP + H+ + 2 Reducedferredoxin  (cytosol)
   Genes: PAg2_S8_assembly.RAST.CDS.4187

365. cyclic bis(3->5')diguanylate 3-guanylylhydrolase, EC 3.1.4.52
   H2O + cdiGMP ⇌ H+ + 5'-Phosphoguanylyl(3'->5')guanosine  (cytosol)
   Genes: PAg2_S8_assembly.RAST.CDS.1077 or PAg2_S8_assembly.RAST.CDS.2974 or PAg2_S8_assembly.RAST.CDS.964

366. 4 amino 4 deoxy alpha L arabinopyranosyl ditrans octacis undecaprenyl phosphate lipid IVA 4 amino 4 deoxy beta L arabinopyranosyltransferase, EC 2.4.2.43
   Lipid IV(A) + Undecaprenyl phosphate alpha-L-Ara4N ⇌ (2Z,6Z,10Z,14Z,18Z,22Z,26Z,30Z,34E,38E)-3,7,11,15,19,23,27,31,35,39,43-undecamethyltetratetraconta-2,6,10,14,18,22,26,30,34,38,42-undecaen-1-yl phosphate + Lipid IIA  (cytosol)
   Genes: PAg2_S8_assembly.RAST.CDS.3801

367. trans,trans,cis-geranylgeranyl-diphosphate:isopentenyl-diphosphategeranylgeranylcistransferase, EC 2.5.1.-, 2.5.1.31
   Isopentenyldiphosphate + trans,trans,cis-Geranylgeranyl diphosphate → PPi + H+ + ditrans,dicis-Pentaprenyl diphosphate  (cytosol)
   Genes: PAg2_S8_assembly.RAST.CDS.4492 or PAg2_S8_assembly.RAST.CDS.4492_mRNA

368. ditrans,dicis-pentaprenyl-diphosphate:isopentenyl-diphosphatepentaprenylcistransferase, EC 2.5.1.-, 2.5.1.31
   Isopentenyldiphosphate + ditrans,dicis-Pentaprenyl diphosphate → PPi + H+ + ditrans,tricis-Hexaprenyl diphosphate  (cytosol)
   Genes: PAg2_S8_assembly.RAST.CDS.4492 or PAg2_S8_assembly.RAST.CDS.4492_mRNA

369. ditrans,tricis-hexaprenyl-diphosphate:isopentenyl-diphosphatehexaprenylcistransferase, EC 2.5.1.-, 2.5.1.31
   Isopentenyldiphosphate + ditrans,tricis-Hexaprenyl diphosphate → PPi + H+ + ditrans,tetracis-Heptaprenyl diphosphate  (cytosol)
   Genes: PAg2_S8_assembly.RAST.CDS.4492 or PAg2_S8_assembly.RAST.CDS.4492_mRNA

370. ditrans,tetracis-heptaprenyl-diphosphate:isopentenyl-diphosphateheptaprenylcistransferase, EC 2.5.1.-, 2.5.1.31
   Isopentenyldiphosphate + ditrans,tetracis-Heptaprenyl diphosphate → PPi + H+ + ditrans,pentacis-Octaprenyl diphosphate  (cytosol)
   Genes: PAg2_S8_assembly.RAST.CDS.4492 or PAg2_S8_assembly.RAST.CDS.4492_mRNA

371. ditrans,pentacis-octaprenyl-diphosphate:isopentenyl-diphosphateoctaprenylcistransferase, EC 2.5.1.-, 2.5.1.31
   Isopentenyldiphosphate + ditrans,pentacis-Octaprenyl diphosphate → PPi + H+ + ditrans,hexacis-Nonaprenyl diphosphate  (cytosol)
   Genes: PAg2_S8_assembly.RAST.CDS.4492 or PAg2_S8_assembly.RAST.CDS.4492_mRNA

372. ditrans,hexacis-nonaprenyl-diphosphate:isopentenyl-diphosphatenonaprenylcistransferase, EC 2.5.1.-, 2.5.1.31
   Isopentenyldiphosphate + ditrans,hexacis-Nonaprenyl diphosphate → PPi + H+ + all trans Decaprenyl diphosphate  (cytosol)
   Genes: PAg2_S8_assembly.RAST.CDS.4492 or PAg2_S8_assembly.RAST.CDS.4492_mRNA

373. di trans poly cis decaprenyl diphosphate isopentenyl diphosphate undecaprenylcistransferase, EC 2.5.1.-, 2.5.1.31
   Isopentenyldiphosphate + all trans Decaprenyl diphosphate → PPi + H+ + Bactoprenyl diphosphate  (cytosol)
   Genes: PAg2_S8_assembly.RAST.CDS.4492 or PAg2_S8_assembly.RAST.CDS.4492_mRNA

374. RXN0-6576, EC 2.1.1.265
   S-Adenosyl-L-methionine + CPD0-2380 → S-Adenosyl-homocysteine + methanetellurite  (cytosol)
   Genes: PAg2_S8_assembly.RAST.CDS.3524 or PAg2_S8_assembly.RAST.CDS.3524_mRNA

375. enterochelin synthase
   3 (2,3-Dihydroxybenzoyl)adenylate + 3 (L-Seryl)adenylate ⇌ 6 AMP + 9 H+ + Enterobactin  (cytosol)
   Genes: PAg2_S8_assembly.RAST.CDS.4452

376. Flavodoxin NADP plus reductase, EC 1.18.1.2, 1.19.1.1
   NADP + H+ + Reduced-flavodoxins ⇌ NADPH + Oxidized-flavodoxins  (cytosol)
   Genes: PAg2_S8_assembly.RAST.CDS.4187 and (PAg2_S8_assembly.RAST.CDS.234 or PAg2_S8_assembly.RAST.CDS.234_mRNA)

377. rxn04132
   H2O + 5-Hydroxyisourate → CO2 + H+ + (R)-Allantoin  (cytosol)
   Genes: unknown gene

378. ATP aminohydrolase, EC 3.5.4.18
   H2O + ATP + H+ → NH3 + ITP  (cytosol)
   Genes: unknown gene

379. rxn04133
   H2O + 5-Hydroxyisourate → CO2 + H+ + Allantoin  (cytosol)
   Genes: unknown gene

380. enterobactin Fe(III) binding (spontaneous)
   Enterobactin + fe3 ⇌ Fe-enterochlin  (extracellular)
   Genes: unknown gene

381. O-Succinylbenzoyl-CoA 1,4-dihydroxy-2-naphthoate-lyase, EC 4.1.3.36
   Succinylbenzoyl-CoA → CoA + 1-4-Dihydroxy-2-naphthoate  (cytosol)
   Genes: unknown gene

382. (2R,3S)-2,3-dimethylmalate hydro-lyase (dimethylmaleate-forming)
   H2O + Dimethylmaleic acid → (2R,3S)-2,3-Dimethylmalate  (cytosol)
   Genes: unknown gene

383. 2,3-Dimethylmalate pyruvate-lyase
   (2R,3S)-2,3-Dimethylmalate → Pyruvate + Propionate  (cytosol)
   Genes: unknown gene

384. rxn11732, EC 1.1.1.95
   2-Hydroxyglutarate + NAD → NADH + 2-Oxoglutarate + H+  (cytosol)
   Genes: PAg2_S8_assembly.RAST.CDS.2607

385. Fatty acid oxidation (n-C16:1)
   7 NADH + PPi + AMP + 8 Acetyl-CoA + 2 H+ + 6 FADH2 → 7 H2O + ATP + 7 NAD + 8 CoA + 6 FAD + hexadecenoate  (cytosol)
   Genes: unknown gene

386. nitrite Reductase (Ubiquinole-8, periplasm)
   2 H2O + NH3 + 3 Ubiquinone-8 → 2 H+ + Nitrite + 3 Ubiquinol-8  (cytosol)
   Genes: unknown gene

387. biotin-carboxyl-carrier-protein:carbon-dioxide ligase (ADP-forming), EC 6.3.4.14
   ATP + H2CO3 + Holo-[carboxylase] → ADP + Phosphate + H+ + Carboxybiotin-carboxyl-carrier protein  (cytosol)
   Genes: (PAg2_S8_assembly.RAST.CDS.4520 or PAg2_S8_assembly.RAST.CDS.4520_mRNA) and PAg2_S8_assembly.RAST.CDS.4574 and (PAg2_S8_assembly.RAST.CDS.4521 or PAg2_S8_assembly.RAST.CDS.4521_mRNA)

388. Acetyl-CoA:carbon-dioxide ligase (ADP-forming), EC 6.4.1.2
   Acetyl-CoA + Carboxybiotin-carboxyl-carrier protein → Malonyl-CoA + Holo-[carboxylase]  (cytosol)
   Genes: (PAg2_S8_assembly.RAST.CDS.4481 or PAg2_S8_assembly.RAST.CDS.4481_mRNA) and (PAg2_S8_assembly.RAST.CDS.3138 or PAg2_S8_assembly.RAST.CDS.3138_mRNA)

389. reduced riboflavin NAD plus oxidoreductase, EC 1.5.1.30, 1.5.1.41
   NADH + 2 H+ + Riboflavin ⇌ NAD + Reduced riboflavin  (cytosol)
   Genes: PAg2_S8_assembly.RAST.CDS.3041

390. reduced-riboflavin:NADP+ oxidoreductase, EC 1.5.1.30, 1.5.1.41
   NADP + Reduced riboflavin ⇌ NADPH + 2 H+ + Riboflavin  (cytosol)
   Genes: PAg2_S8_assembly.RAST.CDS.3041